Cardiolipin Biosynthesis CL(10:0/14:0/i-17:0/21:0) (SMP0177732)

Organism: Homo sapiens
Category: Metabolic

Summary:
Cardiolipin (CL) is an important component of the inner mitochondrial membrane where it constitutes about 20% of the total lipid composition. It is essential for the optimal function of numerous enzymes that are involved in mitochondrial energy metabolism (Wikipedia). Cardiolipin biosynthesis occurs mainly in the mitochondria, but there also exists an alternative synthesis route for CDP-diacylglycerol that takes place in the endoplasmic reticulum. This second route may supplement this pathway. All membrane-localized enzymes are coloured dark green in the image. First, dihydroxyacetone phosphate (or glycerone phosphate) from glycolysis is used by the cytosolic enzyme glycerol-3-phosphate dehydrogenase [NAD(+)] to synthesize sn-glycerol 3-phosphate. Second, the mitochondrial outer membrane enzyme glycerol-3-phosphate acyltransferase esterifies an acyl-group to the sn-1 position of sn-glycerol 3-phosphate to form 1-acyl-sn-glycerol 3-phosphate (lysophosphatidic acid or LPA). Third, the enzyme 1-acyl-sn-glycerol-3-phosphate acyltransferase converts LPA into phosphatidic acid (PA or 1,2-diacyl-sn-glycerol 3-phosphate) by esterifying an acyl-group to the sn-2 position of the glycerol backbone. PA is then transferred to the inner mitochondrial membrane to continue cardiolipin synthesis. Fourth, magnesium-dependent phosphatidate cytidylyltransferase catalyzes the conversion of PA into CDP-diacylglycerol. Fifth, CDP-diacylglycerol--glycerol-3-phosphate 3-phosphatidyltransferase synthesizes phosphatidylglycerophosphate (PGP). Sixth, phosphatidylglycerophosphatase and protein-tyrosine phosphatase dephosphorylates PGP to form phosphatidylglycerol (PG). Last, cardiolipin synthase catalyzes the synthesis of cardiolipin by transferring a phosphatidyl group from a second CDP-diacylglycerol to PG. It requires a divalent metal cation cofactor.

Metabolites:
Glycerol 3-phosphate; Liver; Protein

References:
PMID 16678169, PMID 21173190, PMID 22409430, PMID 16460752, PMID 24549054, PMID 7772607, PMID 14702039, PMID 17974005